778_or_mb1_mdr_rdr_dp_mb2_lib_bz_fix (JorgeAEP/JorgeEspejel_MasterThesis): Cell Envelope Biosynthesis
Organism: an organism or community that the file does not name
47 reactions and 44 genes.
The model file names no subsystems; reactions are grouped by the subsystem or pathway that their identifiers have in BiGG, VMH, KEGG or MetaCyc, so a group may be only a fragment of its pathway.

1. 3-hydroxyacyl-[acyl-carrier-protein] dehydratase (n-C14:0) (3HAD140), EC 2.3.1.-, 2.3.1.85, 2.3.1.86, 4.2.1.59, 4.2.1.61
   (R)-3-Hydroxytetradecanoyl-[acyl-carrier protein] → H2O + Trans-Tetradec-2-enoyl-[acyl-carrier protein]  (cytosol)
   Genes: CMBLPF_00163 or CMBLPF_01839 or CMBLPF_02479
   KEGG R04568; MetaNetX MNXR94879

2. Enoyl-[acyl-carrier-protein] reductase (NADH) (n-C14:0) (EAR140x), EC 2.3.1.-
   H+ + NADH + Trans-Tetradec-2-enoyl-[acyl-carrier protein] → Myristoyl-ACP (n-C14:0ACP) + NAD+  (cytosol)
   Genes: CMBLPF_00161 or CMBLPF_01053
   MetaNetX MNXR97851

3. Enoyl-[acyl-carrier-protein] reductase (NADPH) (n-C14:0) (EAR140y), EC 2.3.1.86
   H+ + NADPH + Trans-Tetradec-2-enoyl-[acyl-carrier protein] → Myristoyl-ACP (n-C14:0ACP) + NADP+  (cytosol)
   Genes: CMBLPF_00161 or CMBLPF_01053
   MetaNetX MNXR97852

4. 3-oxoacyl-[acyl-carrier-protein] reductase (n-C4:0) (3OAR40), EC 1.1.1.100
   Acetoacetyl-ACP + H+ + NADPH ⇌ (3R)-3-Hydroxyacyl-[acyl-carrier protein] + NADP+  (cytosol)
   Genes: CMBLPF_00391 or CMBLPF_01402 or CMBLPF_03900 or CMBLPF_06160
   MetaNetX MNXR94950

5. 3-hydroxyacyl-[acyl-carrier-protein] dehydratase (n-C4:0) (3HAD40), EC 4.2.1.58
   (3R)-3-Hydroxyacyl-[acyl-carrier protein] → But-2-enoyl-[acyl-carrier protein] + H2O  (cytosol)
   Genes: CMBLPF_00163 or CMBLPF_01839 or CMBLPF_02479
   MetaNetX MNXR94885

6. D-alanine-D-alanine ligase (reversible) (ALAALAr), EC 6.3.2.4
   2 D-Alanine + ATP ⇌ ADP + D-Alanyl-D-alanine + H+ + Phosphate  (cytosol)
   Genes: CMBLPF_02308 or CMBLPF_02664
   Rhea 11224, 11225; KEGG R01150; MetaNetX MNXR95678

7. UDP-N-acetylmuramoyl-L-alanyl-D-glutamyl-meso-2,6-diaminopimeloyl-D-alanyl-D-alanine synthetase (UGMDDS), EC 6.3.2.10
   D-Alanyl-D-alanine + ATP + UDP-N-acetylmuramoyl-L-alanyl-D-gamma-glutamyl-meso-2,6-diaminopimelate → ADP + H+ + Phosphate + UDP-N-acetylmuramoyl-L-alanyl-D-glutamyl-meso-2,6-diaminopimeloyl-D-alanyl-D-alanine  (cytosol)
   Genes: CMBLPF_02673
   MetaNetX MNXR105094

8. Phospho-N-acetylmuramoyl-pentapeptide-transferase (meso-2,6-diaminopimelate) (PAPPT3), EC 2.7.8.13
   Undecaprenyl phosphate + UDP-N-acetylmuramoyl-L-alanyl-D-glutamyl-meso-2,6-diaminopimeloyl-D-alanyl-D-alanine → Undecaprenyl-diphospho-N-acetylmuramoyl-L-alanyl-D-glutamyl-meso-2,6-diaminopimeloyl-D-alanyl-D-alanine + UMP  (cytosol)
   Genes: CMBLPF_02672
   MetaNetX MNXR102373

9. UDP-N-acetylglucosamine-N-acetylmuramyl-(pentapeptide)pyrophosphoryl-undecaprenol N-acetylglucosamine transferase (UAGPT3), EC 2.4.1.227
   UDP-N-acetyl-D-glucosamine + Undecaprenyl-diphospho-N-acetylmuramoyl-L-alanyl-D-glutamyl-meso-2,6-diaminopimeloyl-D-alanyl-D-alanine → H+ + Undecaprenyl-diphospho-N-acetylmuramoyl-(N-acetylglucosamine)-L-ala-D-glu-meso-2,6-diaminopimeloyl-D-ala-D-ala + UDP  (cytosol)
   Genes: CMBLPF_02669
   Rhea 31227, 31228; KEGG R05032, R06174; MetaNetX MNXR139325

10. Fatty-acid-CoA ligase (decanoate transport via vectoral Co-A coupling) (FACOAL100t2pp)
   ATP [cytosol] + CoA [cytosol] + Decanoate (n-C10:0) [periplasm] + H+ [periplasm] → AMP [cytosol] + Decanoyl-CoA (n-C10:0CoA) [cytosol] + H+ [cytosol] + Diphosphate [cytosol]
   Genes: CMBLPF_00507 or CMBLPF_03357
   MetaNetX MNXR99142

11. Fatty-acid-CoA thioesterase (decanoate) (FACOAE100), EC 3.1.2.2
   Decanoyl-CoA (n-C10:0CoA) + H2O → CoA + Decanoate (n-C10:0) + H+  (cytosol)
   Genes: CMBLPF_03960
   MetaNetX MNXR99127

12. Fatty-acid-CoA ligase (dodecanoate transport via vectoral Co-A coupling) (FACOAL120t2pp)
   ATP [cytosol] + CoA [cytosol] + Dodecanoate (n-C12:0) [periplasm] + H+ [periplasm] → AMP [cytosol] + Dodecanoyl-CoA (n-C12:0CoA) [cytosol] + H+ [cytosol] + Diphosphate [cytosol]
   Genes: CMBLPF_00507 or CMBLPF_03357
   MetaNetX MNXR99144

13. Fatty-acid-CoA thioesterase (dodecanoate) (FACOAE120), EC 3.1.2.2
   Dodecanoyl-CoA (n-C12:0CoA) + H2O → CoA + Dodecanoate (n-C12:0) + H+  (cytosol)
   Genes: CMBLPF_03960
   MetaNetX MNXR99128

14. Fatty-acid-CoA ligase (tetradecanoate transport via vectoral Co-A coupling) (FACOAL140t2pp)
   ATP [cytosol] + CoA [cytosol] + H+ [periplasm] + Tetradecanoate (n-C14:0) [periplasm] → AMP [cytosol] + H+ [cytosol] + Diphosphate [cytosol] + Tetradecanoyl-CoA (n-C14:0CoA) [cytosol]
   Genes: CMBLPF_00507 or CMBLPF_03357
   MetaNetX MNXR99147

15. Fatty-acid-CoA thioesterase (tetradecanoate) (FACOAE140), EC 3.1.2.2
   H2O + Tetradecanoyl-CoA (n-C14:0CoA) → CoA + H+ + Tetradecanoate (n-C14:0)  (cytosol)
   Genes: CMBLPF_03960 or CMBLPF_05949
   MetaNetX MNXR99129

16. Acyl-[acyl-carrier-protein] synthetase (n-C14:0) (AACPS1), EC 6.2.1.20
   Acyl carrier protein + ATP + Tetradecanoate (n-C14:0) → AMP + Myristoyl-ACP (n-C14:0ACP) + Diphosphate  (cytosol)
   Genes: CMBLPF_01403 or CMBLPF_03516
   MetaNetX MNXR95138

17. Fatty-acid-CoA ligase (tetradecenoate transport via vectoral Co-A coupling) (FACOAL141t2pp)
   ATP [cytosol] + CoA [cytosol] + H+ [periplasm] + Tetradecenoate (n-C14:1) [periplasm] → AMP [cytosol] + H+ [cytosol] + Diphosphate [cytosol] + Tetradecenoyl-CoA (n-C14:1CoA) [cytosol]
   Genes: CMBLPF_00507 or CMBLPF_03357
   MetaNetX MNXR99149

18. Fatty-acid-CoA thioesterase (tetradecenoate) (FACOAE141)
   H2O + Tetradecenoyl-CoA (n-C14:1CoA) → CoA + H+ + Tetradecenoate (n-C14:1)  (cytosol)
   Genes: CMBLPF_03960
   MetaNetX MNXR99130

19. Fatty-acid-CoA ligase (hexadecanoate transport via vectoral Co-A coupling) (FACOAL160t2pp)
   ATP [cytosol] + CoA [cytosol] + H+ [periplasm] + Hexadecanoate (n-C16:0) [periplasm] → AMP [cytosol] + H+ [cytosol] + Palmitoyl-CoA (n-C16:0CoA) [cytosol] + Diphosphate [cytosol]
   Genes: CMBLPF_00507 or CMBLPF_03357
   Rhea 51716, 51717; MetaNetX MNXR99155

20. Fatty-acid-CoA thioesterase (hexadecanoate) (FACOAE160), EC 3.1.2.2, 3.1.2.22
   H2O + Palmitoyl-CoA (n-C16:0CoA) → CoA + H+ + Hexadecanoate (n-C16:0)  (cytosol)
   Genes: CMBLPF_03960 or CMBLPF_05949
   Rhea 16645, 16646; KEGG R01274; MetaNetX MNXR99131

21. Acyl-[acyl-carrier-protein] synthetase  (n-C16:0) (AACPS3), EC 6.2.1.20
   Acyl carrier protein + ATP + Hexadecanoate (n-C16:0) → AMP + Palmitoyl-ACP (n-C16:0ACP) + Diphosphate  (cytosol)
   Genes: CMBLPF_01403 or CMBLPF_03516
   MetaNetX MNXR95142

22. Fatty-acid-CoA ligase (hexadecenoate transport via vectoral Co-A coupling) (FACOAL161t2pp)
   ATP [cytosol] + CoA [cytosol] + H+ [periplasm] + Hexadecenoate (n-C16:1) [periplasm] → AMP [cytosol] + H+ [cytosol] + Hexadecenoyl-CoA (n-C16:1CoA) [cytosol] + Diphosphate [cytosol]
   Genes: CMBLPF_00507 or CMBLPF_03357
   MetaNetX MNXR99158

23. Fatty-acid-CoA thioesterase (hexadecenoate) (FACOAE161)
   H2O + Hexadecenoyl-CoA (n-C16:1CoA) → CoA + H+ + Hexadecenoate (n-C16:1)  (cytosol)
   Genes: CMBLPF_03960 or CMBLPF_05949
   MetaNetX MNXR99132

24. Fatty-acid-CoA ligase (octadecanoate transport via vectoral Co-A coupling) (FACOAL180t2pp)
   ATP [cytosol] + CoA [cytosol] + H+ [periplasm] + Octadecanoate (n-C18:0) [periplasm] → AMP [cytosol] + H+ [cytosol] + Diphosphate [cytosol] + Stearoyl-CoA (n-C18:0CoA) [cytosol]
   Genes: CMBLPF_00507 or CMBLPF_03357
   Rhea 51720, 51721; MetaNetX MNXR99167

25. Fatty-acid-CoA thioesterase (octadecanoate) (FACOAE180), EC 3.1.2.2
   H2O + Stearoyl-CoA (n-C18:0CoA) → CoA + H+ + Octadecanoate (n-C18:0)  (cytosol)
   Genes: CMBLPF_03960
   Rhea 30139, 30140; KEGG R08174; MetaNetX MNXR99133

26. Fatty-acid-CoA ligase (octadecenoate transport via vectoral Co-A coupling) (FACOAL181t2pp)
   ATP [cytosol] + CoA [cytosol] + H+ [periplasm] + Octadecenoate (n-C18:1) [periplasm] → AMP [cytosol] + H+ [cytosol] + Octadecenoyl-CoA (n-C18:1CoA) [cytosol] + Diphosphate [cytosol]
   Genes: CMBLPF_00507 or CMBLPF_03357
   MetaNetX MNXR99173

27. Fatty-acid-CoA thioesterase (octadecenoate) (FACOAE181)
   H2O + Octadecenoyl-CoA (n-C18:1CoA) → CoA + H+ + Octadecenoate (n-C18:1)  (cytosol)
   Genes: CMBLPF_03960
   MetaNetX MNXR99134

28. Acyl-[acyl-carrier-protein] synthetase  (n-C18:1) (AACPS5)
   Acyl carrier protein + ATP + Octadecenoate (n-C18:1) → AMP + Cis-octadec-11-enoyl-[acyl-carrier protein] (n-C18:1) + Diphosphate  (cytosol)
   Genes: CMBLPF_01403 or CMBLPF_03516
   MetaNetX MNXR95144

29. Fatty-acid-CoA ligase (hexanoate transport via vectoral Co-A coupling) (FACOAL60t2pp)
   ATP [cytosol] + CoA [cytosol] + H+ [periplasm] + Hexanoate (n-C6:0) [periplasm] → AMP [cytosol] + H+ [cytosol] + Hexanoyl-CoA (n-C6:0CoA) [cytosol] + Diphosphate [cytosol]
   Genes: CMBLPF_00507 or CMBLPF_03357
   MetaNetX MNXR99204

30. Fatty-acid-CoA thioesterase (hexanoate) (FACOAE60)
   H2O + Hexanoyl-CoA (n-C6:0CoA) → CoA + H+ + Hexanoate (n-C6:0)  (cytosol)
   Genes: CMBLPF_03960
   MetaNetX MNXR99139

31. Fatty-acid-CoA ligase (octanoate transport via vectoral Co-A coupling) (FACOAL80t2pp)
   ATP [cytosol] + CoA [cytosol] + H+ [periplasm] + Octanoate (n-C8:0) [periplasm] → AMP [cytosol] + H+ [cytosol] + Octanoyl-CoA (n-C8:0CoA) [cytosol] + Diphosphate [cytosol]
   Genes: CMBLPF_00507 or CMBLPF_03357
   Rhea 51824, 51825; MetaNetX MNXR99206

32. Fatty-acid-CoA thioesterase (octanoate) (FACOAE80)
   H2O + Octanoyl-CoA (n-C8:0CoA) → CoA + H+ + Octanoate (n-C8:0)  (cytosol)
   Genes: CMBLPF_03960
   Rhea 30143, 30144; MetaNetX MNXR99140

33. Glucosamine-1-phosphate N-acetyltransferase (G1PACT), EC 2.3.1.157, 2.3.1.4
   Acetyl-CoA + D-Glucosamine 1-phosphate → N-Acetyl-D-glucosamine 1-phosphate + CoA + H+  (cytosol)
   Genes: CMBLPF_02038
   MetaNetX MNXR99841

34. UDP-N-acetylglucosamine diphosphorylase (UAGDP), EC 2.7.7.23
   N-Acetyl-D-glucosamine 1-phosphate + H+ + UTP → Diphosphate + UDP-N-acetyl-D-glucosamine  (cytosol)
   Genes: CMBLPF_02038
   MetaNetX MNXR105033

35. UDP-N-acetylglucosamine 1-carboxyvinyltransferase (UAGCVT), EC 2.5.1.7
   Phosphoenolpyruvate + UDP-N-acetyl-D-glucosamine → Phosphate + UDP-N-acetyl-3-O-(1-carboxyvinyl)-D-glucosamine  (cytosol)
   Genes: CMBLPF_00682
   Rhea 18681, 18682; KEGG R00660; MetaNetX MNXR105032

36. UDP-N-acetylenolpyruvoylglucosamine reductase (UAPGR), EC 1.3.1.98
   H+ + NADPH + UDP-N-acetyl-3-O-(1-carboxyvinyl)-D-glucosamine → NADP+ + UDP-N-acetylmuramate  (cytosol)
   Genes: CMBLPF_00909 or CMBLPF_02667
   Rhea 12248, 12249; KEGG R03192; MetaNetX MNXR141027

37. UDP-N-acetylmuramoyl-L-alanine synthetase (UAMAS), EC 6.3.2.8
   L-Alanine + ATP + UDP-N-acetylmuramate → ADP + H+ + Phosphate + UDP-N-acetylmuramoyl-L-alanine  (cytosol)
   Genes: CMBLPF_02668
   Rhea 23372, 23373; KEGG R03193; MetaNetX MNXR141024

38. UDP-N-acetylmuramoyl-L-alanyl-D-glutamate synthetase (UAMAGS), EC 6.3.2.9
   ATP + D-Glutamate + UDP-N-acetylmuramoyl-L-alanine → ADP + H+ + Phosphate + UDP-N-acetylmuramoyl-L-alanyl-D-glutamate  (cytosol)
   Genes: CMBLPF_02671
   Rhea 16429, 16430; KEGG R02783; MetaNetX MNXR105038

39. UDP-N-acetylmuramoyl-L-alanyl-D-glutamyl-meso-2,6-diaminopimelate synthetase (UAAGDS), EC 6.3.2.13
   Meso-2,6-Diaminoheptanedioate + ATP + UDP-N-acetylmuramoyl-L-alanyl-D-glutamate → ADP + H+ + Phosphate + UDP-N-acetylmuramoyl-L-alanyl-D-gamma-glutamyl-meso-2,6-diaminopimelate  (cytosol)
   Genes: CMBLPF_02674
   MetaNetX MNXR105013

40. UTP-glucose-1-phosphate uridylyltransferase (irreversible) (GALUi), EC 2.7.7.64, 2.7.7.9
   D-Glucose 1-phosphate + H+ + UTP → Diphosphate + UDPglucose  (cytosol)
   Genes: CMBLPF_00715 or CMBLPF_03575
   Rhea 19889, 19890; KEGG R00289; MetaNetX MNXR143121

41. Glutamine-fructose-6-phosphate transaminase (GF6PTA), EC 2.6.1.16
   D-Fructose 6-phosphate + L-Glutamine → D-Glucosamine 6-phosphate + L-Glutamate  (cytosol)
   Genes: CMBLPF_00045 or CMBLPF_02039
   MetaNetX MNXR100107

42. Phosphoglucosamine mutase (PGAMT), EC 5.4.2.10
   D-Glucosamine 1-phosphate ⇌ D-Glucosamine 6-phosphate  (cytosol)
   Genes: CMBLPF_03462
   Rhea 23424, 23425; KEGG R02060; MetaNetX MNXR102526

43. Glutamate racemase (GLUR), EC 5.1.1.3
   D-Glutamate ⇌ L-Glutamate  (cytosol)
   Genes: CMBLPF_02295 or CMBLPF_04306
   Rhea 12813, 12814; KEGG R00260; MetaNetX MNXR100288

44. Myo-inositol 1-phosphatase (MI1PP), EC 3.1.3.25
   H2O + 1D-myo-Inositol 1-phosphate → Myo-Inositol + Phosphate  (cytosol)
   Genes: CMBLPF_00944 or CMBLPF_03528 or CMBLPF_03587 or CMBLPF_05276 or CMBLPF_05535
   Rhea 27670, 27671; KEGG R01185; MetaNetX MNXR101570

45. Undecaprenyl-diphosphatase (UDCPDP)
   H2O + Undecaprenyl diphosphate → H+ + Phosphate + Undecaprenyl phosphate  (cytosol)
   Genes: CMBLPF_00348
   Rhea 17069, 17070; MetaNetX MNXR105042

46. GDP-mannose phyrophosphatase (GDPMNP), EC 3.6.1.-, 3.6.1.21
   GDP-D-mannose + H2O → GMP + 2 H+ + D-Mannose 1-phosphate  (cytosol)
   Genes: CMBLPF_01454
   Rhea 27978, 27979; KEGG R00881; MetaNetX MNXR100092

47. Mannose-1-phosphate guanylyltransferase (GDP) (MAN1PT2), EC 2.7.7.22
   GDP + H+ + D-Mannose 1-phosphate → GDP-D-mannose + Phosphate  (cytosol)
   Genes: CMBLPF_04101 or CMBLPF_04251 or CMBLPF_04621
   Rhea 12905, 12906; KEGG R00883; MetaNetX MNXR101376